One subsystem of Ruminococcus_obeum (ChildrenGutMicrobialGEMs), a genome-scale metabolic model of Blautia obeum: 6 reactions.

reaction | equation | compartment | EC | gene rule | PMID
Acetoacetyl-CoA:acetate CoA-transferase | Acetate + Acetoacetyl-CoA <=> Acetyl-CoA + Acetoacetate | cyrosol | 2.8.3.- | - | -
Glycerone-phosphate phospho-lyase | Glycerone-phosphate => H+ + Phosphate + 2-Oxopropanal | cyrosol | 4.2.3.3 | - | -
Acetyl-CoA:formate C-acetyltransferase | CoA + 2-Oxobutyrate <=> Formate + Propionyl-CoA | cyrosol | 2.3.1.- | - | -
acetyl-CoA:phosphate acetyltransferase | H+ + Phosphate + Propionyl-CoA <=> CoA + Propionyl phosphate | cyrosol | 2.3.1.- | - | -
ATP:acetate phosphotransferase | H+ + ATP + Propionate <=> ADP + Propionyl phosphate | cyrosol | 2.7.2.1 | - | -
Propane-1,2-diol:NAD+ oxidoreductase | NAD + 1,2-Propanediol <=> H+ + NADH + L-Lactaldehyde | cyrosol | 1.1.1.77 | - | -

Subsystem: Propanoate metabolism